Path2Models BMID000000142349: Cyanoamino acid metabolism
Organism: Eubacterium siraeum 70/3
7 reactions and 5 genes.
The model assigns no subsystems; reactions are grouped by the KEGG pathway of their KEGG reaction, so a group may be only a fragment of its pathway. Arrows are two-way because the pipeline did not curate directions.

reaction | equation | compartment | EC | gene rule | PMID
MNXR22682_i: RXN-5341.c | H2O + linamarin <=> beta-D-glucose + 2-hydroxy-2-methylpropanenitrile | intracellular | 3.2.1.21 | EUS_03940 or EUS_04380 or EUS_09380 | -
MNXR23958_i: RXN-9674.c | beta-D-glucose + (2R)-2-hydroxy-2-methylbutanenitrile <=> lotaustralin + H2O | intracellular | 3.2.1.21 | EUS_03940 or EUS_04380 or EUS_09380 | -
MNXR12066_i: RXN-9588.c | H2O + dhurrin <=> beta-D-glucose + (S)-4-hydroxymandelonitrile | intracellular | 3.2.1.-, 3.2.1.21 | EUS_03940 or EUS_04380 or EUS_09380 | -
MNXR8496_i: amygdalin beta-glucosidase | H2O + (R)-amygdalin <=> (R)-prunasin + D-glucopyranose | intracellular | 3.2.1.117, 3.2.1.21 | EUS_03940 or EUS_04380 or EUS_09380 | -
MNXR8497_i: (R)-Prunasin beta-D-glucohydrolase | H2O + (R)-prunasin <=> mandelonitrile + D-glucopyranose | intracellular | 3.2.1.118, 3.2.1.21 | EUS_03940 or EUS_04380 or EUS_09380 | -
MNXR842_i: L-Asparagine amidohydrolase | NH4(+) + L-aspartate(1-) <=> L-asparagine zwitterion + H2O | intracellular | 3.5.1.1, 3.5.1.38, 3.5.5.4 | EUS_24720 or EUS_20360 | -
MNXR844_i: L-aspartate:ammonia ligase (AMP-forming) | H(+) + diphosphate(3-) + AMP + L-asparagine zwitterion <=> NH4(+) + ATP + L-aspartate(1-) | intracellular | 6.3.1.1, 6.3.5.4 | EUS_20360 or EUS_24720 | -

Genes: EUS_24720, EUS_20360, EUS_03940, EUS_04380, EUS_09380